Path2Models BMID000000141746: Polyketide sugar unit biosynthesis
Organism: Rickettsia prowazekii str. GvV257
1 reaction and 1 gene.
The model assigns no subsystems; reactions are grouped by the KEGG pathway of their KEGG reaction, so a group may be only a fragment of its pathway. Arrows are two-way because the pipeline did not curate directions.

- H(+) + dTDP-4-dehydro-6-deoxy-L-mannose(2-) + NADPH <=> NADP(+) + dTDP-6-deoxy-beta-L-mannose in the intracellular. dTDP-6-deoxy-L-talose:NADP+ 4-oxidoreductase (EC 1.1.1.133, 1.1.1.134), encoded by MA5_02980.